A KEGG organism pathway
Organism: Undibacterium sp. YM2 (Prokaryotes > Bacteria > Betaproteobacteria > Undibacterium)
Genes are placed on KEGG's reference pathway by orthology. The organism may not use every step.
Only part of this genome's gene assignments is listed here.

[Reactions]
- Penicillin => 6-Aminopenicillanate. Penicillin + H2O <=> Carboxylate + 6-Aminopenicillanate (R02170, EC 3.5.1.11). Catalysed by penicillin G amidase: UNDYM_3284.

The pathway described above: Penicillin and cephalosporin biosynthesis - Undibacterium sp. YM2
KEGG pathway uny00311
Class: Metabolism > Biosynthesis of other secondary metabolites
